Bacteroides sp. 20_3 (Tharos-ux/miscoto_tp): Tryptophan metabolism
Organism: Parabacteroides sp. 20_3
8 reactions and 7 genes.

- chorismate + L-glutamine => proton + L-glutamate(1-) + pyruvate + anthranilate in the cytosol. anthranilate synthase (EC 4.1.3.27), encoded by 469591.4.peg.3196 and 469591.4.peg.3197.
- anthranilate + 5-Phospho-alpha-D-ribose 1-diphosphate => Diphosphate + N-(5-Phospho-D-ribosyl)anthranilate in the cytosol. anthranilate phosphoribosyltransferase (EC 2.4.2.18), encoded by 469591.4.peg.3198.
- N-(5-Phospho-D-ribosyl)anthranilate <=> 1-(2-Carboxyphenylamino)-1-deoxy-D-ribulose 5-phosphate in the cytosol. phosphoribosylanthranilate isomerase (EC 5.3.1.24), encoded by 469591.4.peg.3200.
- proton + 1-(2-Carboxyphenylamino)-1-deoxy-D-ribulose 5-phosphate => Water + carbon dioxide + C-(3-Indolyl)-glycerol 3-phosphate in the cytosol. indole-3-glycerol-phosphate synthase (EC 4.1.1.48), encoded by 469591.4.peg.3199.
- L-serine + C-(3-Indolyl)-glycerol 3-phosphate => Water + Glyceraldehyde 3-phosphate + L-tryptophan in the cytosol. tryptophan synthase (indoleglycerol phosphate) (EC 4.2.1.20), encoded by 469591.4.peg.3195 and 469591.4.peg.3201.
- C-(3-Indolyl)-glycerol 3-phosphate <=> Glyceraldehyde 3-phosphate + Indole in the cytosol. (1S,2R)-1-C-(indol-3-yl)glycerol 3-phosphate (EC 4.2.1.20), encoded by 469591.4.peg.3195 and 469591.4.peg.3201.
- L-serine + Indole <=> Water + L-tryptophan in the cytosol. Tryptophan synthase (indole), reversible (EC 4.2.1.20), encoded by 469591.4.peg.3195 and 469591.4.peg.3201.
- chorismate + Ammonium => proton + Water + pyruvate + anthranilate in the cytosol. anthranilate synthase 2 (EC 4.1.3.27), encoded by 469591.4.peg.3196 and 469591.4.peg.3197.